One subsystem of AGORA2 Klebsiella pneumoniae pneumoniae MGH78578, a genome-scale metabolic model of Klebsiella pneumoniae pneumoniae MGH78578, version 2.01: 13 reactions and 17 genes.
Reactions are grouped by the subsystem they have in other AGORA2 strains.

reaction | equation | compartment | EC | gene rule | PMID
Erythrose 4-phosphate dehydrogenase | D-Erythrose 4-phosphate + H2O + NAD+ <=> 4-Phospho-D-erythronate + 2 H+ + NADH | cytoplasm | 1.2.1.72 | 272620.3.peg.1216 or 272620.3.peg.1727 or 272620.3.peg.3361 | -
Erythronate 4-phosphate (4per) dehydrogenase | 4-Phospho-D-erythronate + NAD+ <=> H+ + NADH + 2-Oxo-3-hydroxy-4-phosphobutanoate | cytoplasm | 1.1.1.290 | 272620.3.2721_3.peg | -
O-Phospho-4-hydroxy-L-threonine:2-oxoglutarate aminotransferase | L-glutamate + 2-Oxo-3-hydroxy-4-phosphobutanoate <=> 2-Oxoglutarate + O-Phospho-4-hydroxy-L-threonine | cytoplasm | 2.6.1.52 | 272620.3.952.peg | -
4-Hydroxy-L-threonine synthase | H2O + O-Phospho-4-hydroxy-L-threonine => 4-Hydroxy-L-threonine + phosphate | cytoplasm | 4.2.3.1 | 272620.3.peg.4 | -
Pyridoxine 5-phosphate synthase | 1-deoxy-D-xylulose 5-phosphate + NAD+ + O-Phospho-4-hydroxy-L-threonine => CO2 + 2 H2O + H+ + NADH + Pyridoxine 5-phosphate + phosphate | cytoplasm | 2.6.99.2 | 272620.3.peg.4886 | -
Pyridoxine 5-Phosphate Oxidase | O2 + Pyridoxine 5-phosphate => Hydrogen peroxide + Pyridoxal 5-phosphate | cytoplasm | 1.4.3.5 | 272620.3.1988.peg | -
pyridoxine 5-phosphate oxidase (anaerboic | NAD+ + Pyridoxine 5-phosphate => H+ + NADH + Pyridoxal 5-phosphate | cytoplasm | 1.4.3.5 | 272620.3.peg.4006 | -
NAD-dependent threonine 4-phosphate dehydrogenase | NAD+ + O-Phospho-4-hydroxy-L-threonine <=> 2-Amino-3-oxo-4-phosphonooxybutyrate + H+ + NADH | cytoplasm | 1.1.1.262 | 272620.3.1138_7.peg or 272620.3.49_6.peg | -
pyridoxine 5-phosphate synthase | 3-Amino-2-oxopropyl phosphate + 1-deoxy-D-xylulose 5-phosphate => 2 H2O + H+ + Pyridoxine 5-phosphate + phosphate | cytoplasm | 2.6.99.2 | 272620.3.2897.peg | -
Pyridoxamine Kinase | ATP + Pyridoxamine => ADP + H+ + Pyridoxamine 5-phosphate | cytoplasm | 2.7.1.35 | 272620.3.peg.1986 or 272620.3.peg.2772 | -
Pyridoxamine 5-Phosphate Oxidase | H2O + O2 + Pyridoxamine 5-phosphate => Hydrogen peroxide + Ammonium + Pyridoxal 5-phosphate | cytoplasm | 1.4.3.5 | 272620.3.peg.1988 | -
Pyridoxal Kinase | ATP + Pyridoxal => ADP + H+ + Pyridoxal 5-phosphate | cytoplasm | 2.7.1.35 | 272620.3.1986_11.peg or 272620.3.2772_11.peg | -
Pyridoxine Kinase | ATP + Pyridoxine => ADP + H+ + Pyridoxine 5-phosphate | cytoplasm | 2.7.1.35 | 272620.3.peg.1986 or 272620.3.peg.2772 | -

Genes: 272620.3.peg.4, 272620.3.peg.1216, 272620.3.peg.1727, 272620.3.peg.3361, 272620.3.952.peg, 272620.3.1988.peg, 272620.3.peg.4006, 272620.3.peg.4886, 272620.3.2897.peg, 272620.3.2721_3.peg, 272620.3.1138_7.peg, 272620.3.49_6.peg, 272620.3.peg.1988, 272620.3.peg.1986, 272620.3.peg.2772, 272620.3.1986_11.peg, 272620.3.2772_11.peg

Subsystem: Vitamin B6 metabolism